Alanine and aspartate metabolism in Escherichia coli KTE154
Subsystem of AGORA2 Escherichia coli KTE154, a genome-scale metabolic model of Escherichia coli KTE154, version 2.01. It holds 12 reactions and 16 genes.

- L-alanine ⇌ D-alanine in the cytosol. Alanine Racemase (EC 5.1.1.1), encoded by 1182728.3.2188.peg or 1182728.3.3808.peg.
- 2 D-alanine + ATP → ADP + D-Alanyl-D-alanine + H+ + phosphate in the cytosol. D-alanine--D-alanine ligase (EC 6.3.2.4), no gene assigned.
- D-alanine + FAD + H2O → FADH2 + Ammonium + Pyruvate in the cytosol. D-Amino acid dehydrogenase (EC 1.4.99.1), encoded by WP_001266908.1 or A317_RS19280.
- N-acetyl-L-aspartate(2-) + H2O → Acetate + L-aspartate in the cytosol. N-Acetyl-L-Aspartate Amidohydrolase (EC 3.5.1.15), encoded by A317_RS22680.
- L-aspartate + ATP + L-citrulline → AMP + N(omega)-(L-Arginino)succinate + H+ + Diphosphate in the cytosol. Argininosuccinate Synthase (EC 6.3.4.5), encoded by 1182728.3.1222_23.peg.
- N(omega)-(L-Arginino)succinate ⇌ L-arginine + Fumarate in the cytosol. Argininosuccinate Lyase (EC 4.3.2.1), encoded by 1182728.3.2064_26.peg or 1182728.3.3768_25.peg.
- L-aspartate + ATP + L-glutamine + H2O → AMP + L-asparagine + L-glutamate + H+ + Diphosphate in the cytosol. Asparagine Synthase (Glutamine-Hydrolysing) (EC 6.3.5.4), encoded by 1182728.3.3310_11.peg.
- L-aspartate + ATP + Ammonium ⇌ ADP + L-asparagine + H+ + phosphate in the cytosol. L Aspartate ammonia ligase ADP forming, encoded by A317_RS05250.
- L-asparagine + H2O → L-aspartate + Ammonium in the cytosol. L-Asparagine Amidohydrolase / Cyanoamino Acid Metabolism / Nitrogen Metabolism Ec:3.5.1.1 Ec:3.5.1.38, encoded by 1182728.3.4474_16.peg or 1182728.3.985_15.peg.
- L-aspartate + ATP + Ammonium → AMP + L-asparagine + H+ + Diphosphate in the cytosol. asparagine synthetase (EC 6.3.1.1), encoded by 1182728.3.1850.peg.
- L-aspartate → Fumarate + Ammonium in the cytosol. L-aspartase (EC 4.3.1.1), encoded by WP_000069437.1 or A317_RS11555.
- 2-Oxoglutarate + L-aspartate ⇌ L-glutamate + Oxaloacetate in the cytosol. Aspartate Transaminase (EC 2.6.1.1), encoded by 1182728.3.3566.peg.

Genes: 1182728.3.2188.peg, 1182728.3.3808.peg, 1182728.3.2064_26.peg, 1182728.3.3768_25.peg, 1182728.3.1222_23.peg, 1182728.3.3310_11.peg, 1182728.3.1850.peg, A317_RS05250, WP_000069437.1, A317_RS11555, 1182728.3.3566.peg, WP_001266908.1, A317_RS19280, A317_RS22680, 1182728.3.4474_16.peg, 1182728.3.985_15.peg